16bestgem Thalassiosira pseudonana, a genome-scale metabolic model of Thalassiosira pseudonana: subsystems with one or two reactions (part 5 of 8)

phosphatidylinositol biosynthesis I (bacteria)
- D-glucopyranose 6-phosphate -> 1D-myo-inositol 3-monophosphate in the cytosol. myo-inositol-1-phosphate synthase-like protein, encoded by (THAPSDRAFT_36788) or (THAPSDRAFT_30924 and THAPSDRAFT_5605) or (THAPSDRAFT_5605) or (THAPSDRAFT_30924).
- a 1-phosphatidyl-1D-myo-inositol 3-phosphate + H2O -> a 1-phosphatidyl-1D-myo-inositol + phosphate in the cytosol. 1-phosphatidyl-1D-myo-inositol-3-phosphate 3-phosphohydrolase, encoded by (THAPSDRAFT_264679) or (THAPSDRAFT_23316) or (THAPSDRAFT_261179) or (THAPS_17262) or (THAPSDRAFT_2227) or (THAPS_263193).

mycothiol biosynthesis
- D-glucopyranose 6-phosphate -> 1D-myo-inositol 3-monophosphate in the cytosol. myo-inositol-1-phosphate synthase-like protein, encoded by (THAPSDRAFT_36788) or (THAPSDRAFT_30924 and THAPSDRAFT_5605) or (THAPSDRAFT_5605) or (THAPSDRAFT_30924).

myo-inositol biosynthesis
- D-glucopyranose 6-phosphate -> 1D-myo-inositol 3-monophosphate in the cytosol. myo-inositol-1-phosphate synthase-like protein, encoded by (THAPSDRAFT_36788) or (THAPSDRAFT_30924 and THAPSDRAFT_5605) or (THAPSDRAFT_5605) or (THAPSDRAFT_30924).
- 1D-myo-inositol 3-monophosphate + H2O -> myo-inositol + phosphate in the cytosol. inositol monophosphatase, encoded by (THAPSDRAFT_16912) or (THAPSDRAFT_34390 and THAPSDRAFT_bd899) or (THAPSDRAFT_263776) or (THAPSDRAFT_5989 and THAPSDRAFT_263360) or (THAPSDRAFT_23201) or (THAPSDRAFT_34390 and THAPSDRAFT_16912 and THAPSDRAFT_bd899) or (THAPS_23379) or (THAPS_17443) or (THAPSDRAFT_5989) or (THAPSDRAFT_4580) or (THAPSDRAFT_17302 and THAPSDRAFT_31846).

myo-, chiro- and scyllo-inositol degradation
- myo-inositol + NAD+ <-> scyllo-inosose + NADH + H+ in the cytosol. myo-inositol 2-dehydrogenase, encoded by (THAPSDRAFT_8703) or (THAPSDRAFT_26548 and THAPSDRAFT_1049).
- 1D-chiro-inositol + NAD+ <-> 1-keto-D-chiro-inositol + NADH + H+ in the cytosol. 1D-chiro-inositol:NAD+ oxidoreductase, encoded by THAPSDRAFT_8703.

myo-inositol degradation II
- myo-inositol + NAD+ <-> scyllo-inosose + NADH + H+ in the cytosol. myo-inositol 2-dehydrogenase, encoded by (THAPSDRAFT_8703) or (THAPSDRAFT_26548 and THAPSDRAFT_1049).

streptomycin biosynthesis
- myo-inositol + NAD+ <-> scyllo-inosose + NADH + H+ in the cytosol. myo-inositol 2-dehydrogenase, encoded by (THAPSDRAFT_8703) or (THAPSDRAFT_26548 and THAPSDRAFT_1049).
- α-D-glucopyranose 1-phosphate <-> D-glucopyranose 6-phosphate in the cytosol. phosphoglucomutase, encoded by (THAPSDRAFT_260958) or (THAPSDRAFT_270348) or (THAPSDRAFT_268621) or (THAPS_35231) or (THAPSDRAFT_262059) or (THAPS_263111) or (THAPSDRAFT_25753).

myo-inositol degradation I
- myo-inositol + NAD+ <-> scyllo-inosose + NADH + H+ in the cytosol. myo-inositol 2-dehydrogenase, encoded by (THAPSDRAFT_8703) or (THAPSDRAFT_26548 and THAPSDRAFT_1049).
- 3-oxopropanoate + CoA + NAD+ -> acetyl-CoA + CO2 + NADH in the cytosol. 3-Oxopropanoate:NAD+ oxidoreductase (decarboxylating,, encoded by (THAPSDRAFT_25495) or (THAPSDRAFT_10541) or (THAPSDRAFT_39062).

NAD phosphorylation and dephosphorylation
- NAD+ + ATP -> H+ + NADP+ + ADP in the cytosol. inorganic polyphosphate/ATP-NAD kinase, encoded by (THAPSDRAFT_34851) or (THAPSDRAFT_264364) or (THAPSDRAFT_261744) or (THAPSDRAFT_264718) or (THAPSDRAFT_260816).
- NADPH [cytosol] + NAD+ [cytosol] + H+ [cytosol] <-> NADP+ [cytosol] + NADH [cytosol] + H+ [extracellular]. TRANS-RXN0-277.cp, encoded by (THAPSDRAFT_8524) or (THAPSDRAFT_33859).

PWY-8148
- NAD+ + ATP -> H+ + NADP+ + ADP in the cytosol. inorganic polyphosphate/ATP-NAD kinase, encoded by (THAPSDRAFT_34851) or (THAPSDRAFT_264364) or (THAPSDRAFT_261744) or (THAPSDRAFT_264718) or (THAPSDRAFT_260816).

NAD phosphorylation and transhydrogenation
- NAD+ + ATP -> H+ + NADP+ + ADP in the cytosol. inorganic polyphosphate/ATP-NAD kinase, encoded by (THAPSDRAFT_34851) or (THAPSDRAFT_264364) or (THAPSDRAFT_261744) or (THAPSDRAFT_264718) or (THAPSDRAFT_260816).
- NADPH [cytosol] + NAD+ [cytosol] + H+ [cytosol] <-> NADP+ [cytosol] + NADH [cytosol] + H+ [extracellular]. TRANS-RXN0-277.cp, encoded by (THAPSDRAFT_8524) or (THAPSDRAFT_33859).

NADH to cytochrome bo oxidase electron transfer I
- a ubiquinone [cytosol] + 5 H+ [cytosol] + NADH [cytosol] <-> 4 H+ [extracellular] + NAD+ [cytosol] + a ubiquinol [cytosol]. nadh-ubiquinone oxidoreductase, encoded by (THAPSDRAFT_38261) or (THAPSDRAFT_1833) or (THAPSDRAFT_21599) or (THAPS_6704) or (THAPSDRAFT_31932) or (THAPSDRAFT_23249) or (THAPSDRAFT_8838) or (THAPSDRAFT_24132) or (THAPSDRAFT_6361 and THAPSDRAFT_38312) or (THAPSDRAFT_38602) or (THAPSDRAFT_687) or (THAPS_35642) or (THAPSDRAFT_34357) or (THAPSDRAFT_34739) or (THAPSDRAFT_24653) or (THAPSDRAFT_2454) or (THAPSDRAFT_25692) or (THAPSDRAFT_29850) or (THAPSDRAFT_735) or (THAPSDRAFT_26002) or (THAPSDRAFT_21673) or (THAPSDRAFT_36673) or (THAPSDRAFT_36673 and THAPSDRAFT_38312 and THAPSDRAFT_6361 and THAPSDRAFT_687) or (THAPSDRAFT_33574) or (THAPSDRAFT_264347) or (THAPSDRAFT_264905).

NADH to cytochrome bd oxidase electron transfer I
- a ubiquinone [cytosol] + 5 H+ [cytosol] + NADH [cytosol] <-> 4 H+ [extracellular] + NAD+ [cytosol] + a ubiquinol [cytosol]. nadh-ubiquinone oxidoreductase, encoded by (THAPSDRAFT_38261) or (THAPSDRAFT_1833) or (THAPSDRAFT_21599) or (THAPS_6704) or (THAPSDRAFT_31932) or (THAPSDRAFT_23249) or (THAPSDRAFT_8838) or (THAPSDRAFT_24132) or (THAPSDRAFT_6361 and THAPSDRAFT_38312) or (THAPSDRAFT_38602) or (THAPSDRAFT_687) or (THAPS_35642) or (THAPSDRAFT_34357) or (THAPSDRAFT_34739) or (THAPSDRAFT_24653) or (THAPSDRAFT_2454) or (THAPSDRAFT_25692) or (THAPSDRAFT_29850) or (THAPSDRAFT_735) or (THAPSDRAFT_26002) or (THAPSDRAFT_21673) or (THAPSDRAFT_36673) or (THAPSDRAFT_36673 and THAPSDRAFT_38312 and THAPSDRAFT_6361 and THAPSDRAFT_687) or (THAPSDRAFT_33574) or (THAPSDRAFT_264347) or (THAPSDRAFT_264905).

menaquinol-4 biosynthesis II
- NADH + menadione + H+ -> NAD+ + menadiol in the cytosol. NADH dehydrogenase (quinone), encoded by (THAPSDRAFT_38602) or (THAPSDRAFT_24653) or (THAPSDRAFT_34739) or (THAPSDRAFT_36673) or (THAPS_6704) or (THAPSDRAFT_6361 and THAPSDRAFT_38312) or (THAPSDRAFT_23249) or (THAPSDRAFT_25692) or (THAPSDRAFT_8838) or (THAPSDRAFT_26002) or (THAPSDRAFT_21599) or (THAPSDRAFT_38261).

NAD salvage pathway III (to nicotinamide riboside)
- NAD+ + H2O -> AMP + β-nicotinamide D-ribonucleotide + 2 H+ in the cytosol. NAD+ phosphohydrolase, encoded by THAPSDRAFT_268408.
- β-nicotinamide D-ribonucleotide + H2O -> 1-(β-D ribofuranosyl)nicotinamide + phosphate in the cytosol. probable 5'-nucleotidase, encoded by (THAPSDRAFT_34077) or (THAPSDRAFT_25867) or (THAPSDRAFT_3837) or (THAPSDRAFT_32319) or (THAPS_38194) or (THAPSDRAFT_24112 and THAPSDRAFT_4315 and THAPSDRAFT_22124 and THAPSDRAFT_269474).

aldoxime degradation
- nicotinamide + H2O -> ammonium + nicotinate in the cytosol. Nicotinamide amidohydrolase, encoded by THAPSDRAFT_6607.

nitrate reduction V (assimilatory)
- H+ + nitrate + NADPH -> nitrite + H2O + NADP+ in the cytosol. NADPH:nitrate oxidoreductase, encoded by (THAPSDRAFT_25299) or (THAPSDRAFT_38543) or (THAPSDRAFT_30887).
- nitrite + 3 NAD(P)H + 5 H+ -> 3 NAD(P)+ + 2 H2O + ammonium in the cytosol. NADPH nitrite reductase, encoded by (THAPSDRAFT_21785) or (THAPSDRAFT_26941) or (THAPSDRAFT_29842).

nitrifier denitrification
- nitrite + a reduced c-type cytochrome + 2 H+ -> nitric oxide + H2O + an oxidized c-type cytochrome in the cytosol. NITRITE-REDUCTASE-CYTOCHROME-RXN, encoded by THAPSDRAFT_262125.

ammonia oxidation II (anaerobic)
- nitrite + a reduced c-type cytochrome + 2 H+ -> nitric oxide + H2O + an oxidized c-type cytochrome in the cytosol. NITRITE-REDUCTASE-CYTOCHROME-RXN, encoded by THAPSDRAFT_262125.

nitrate reduction VII (denitrification)
- nitrite + a reduced c-type cytochrome + 2 H+ -> nitric oxide + H2O + an oxidized c-type cytochrome in the cytosol. NITRITE-REDUCTASE-CYTOCHROME-RXN, encoded by THAPSDRAFT_262125.

nitrite-dependent anaerobic methane oxidation
- nitrite + a reduced c-type cytochrome + 2 H+ -> nitric oxide + H2O + an oxidized c-type cytochrome in the cytosol. NITRITE-REDUCTASE-CYTOCHROME-RXN, encoded by THAPSDRAFT_262125.

heptadecane biosynthesis
- octadecanal + dioxygen + 2 NADPH + H+ -> heptadecane + formate + H2O + 2 NADP+ in the cytosol. Octadecanal alkane-lyase, encoded by THAPSDRAFT_20593.
- stearate + a soluble [acyl-carrier protein] + ATP -> a stearoyl-[acp] + AMP + diphosphate in the cytosol. acyl-[acyl-carrier-protein] synthetase  (n-C18:0), encoded by THAPS_263105 and THAPSDRAFT_270334.

hydroxymethylpyrimidine salvage
- ATP + 4-amino-2-methyl-5-pyrimidinemethanol -> H+ + ADP + 4-amino-2-methyl-5-(phosphooxymethyl)pyrimidine in the cytosol. ATP:4-amino-5-hydroxymethyl-2-methylpyrimidine 5-phosphotransferase, encoded by (THAPSDRAFT_262963 and THAPSDRAFT_262964) or (THAPSDRAFT_10468) or (THAPSDRAFT_4111).
- 4-amino-2-methyl-5-(phosphooxymethyl)pyrimidine + ATP -> 4-amino-2-methyl-5-(diphosphooxymethyl)pyrimidine + ADP in the cytosol. probable thiamin biosynthetic enzyme, encoded by (THAPSDRAFT_262963 and THAPSDRAFT_262964) or (THAPSDRAFT_10468) or (THAPSDRAFT_4111).

L-ornithine degradation II (Stickland reaction)
- L-ornithine + carbamoyl phosphate <-> phosphate + H+ + L-citrulline in the cytosol. Carbamoyl-phosphate:L-ornithine carbamoyltransferase, encoded by THAPSDRAFT_997.

superpathway of ornithine degradation
- H+ + L-ornithine -> CO2 + putrescine in the cytosol. ornithine decarboxylase, encoded by (THAPSDRAFT_34348) or (THAPSDRAFT_32477) or (THAPS_263193).

L-proline biosynthesis II (from arginine)
- L-ornithine -> L-proline + ammonium in the cytosol. ornithine cyclodeaminase, encoded by (THAPSDRAFT_260953) or (THAPSDRAFT_268461) or (THAPSDRAFT_268092).

L-ornithine degradation I (L-proline biosynthesis)
- L-ornithine -> L-proline + ammonium in the cytosol. ornithine cyclodeaminase, encoded by (THAPSDRAFT_260953) or (THAPSDRAFT_268461) or (THAPSDRAFT_268092).

oxalate degradation VI
- CoA + oxalate + ATP -> oxalyl-CoA + diphosphate + AMP in the cytosol. Oxalate:CoA ligase (AMP-forming), encoded by THAPSDRAFT_262283.

4-aminobenzoate biosynthesis
- chorismate + L-glutamine -> 4-amino-4-deoxychorismate + L-glutamate in the cytosol. chorismate:L-glutamine aminotransferase, encoded by (THAPSDRAFT_261908) or (THAPSDRAFT_263409).

chloramphenicol biosynthesis
- chorismate + L-glutamine -> 4-amino-4-deoxychorismate + L-glutamate in the cytosol. chorismate:L-glutamine aminotransferase, encoded by (THAPSDRAFT_261908) or (THAPSDRAFT_263409).

phosphopantothenate biosynthesis II
- (R)-pantothenate + ATP -> H+ + (R)-4'-phosphopantothenate + ADP in the cytosol. ATP:pantothenate 4'-phosphotransferase, encoded by (THAPS_15292) or (THAPSDRAFT_32691) or (THAPSDRAFT_2124).

superpathway of coenzyme A biosynthesis III (mammals)
- (R)-pantothenate + ATP -> H+ + (R)-4'-phosphopantothenate + ADP in the cytosol. ATP:pantothenate 4'-phosphotransferase, encoded by (THAPS_15292) or (THAPSDRAFT_32691) or (THAPSDRAFT_2124).

Methanobacterium thermoautotrophicum biosynthetic metabolism
- phosphoenolpyruvate + hydrogencarbonate -> phosphate + oxaloacetate in the cytosol. phosphoenolpyruvate carboxylase, encoded by (THAPSDRAFT_21725) or (THAPSDRAFT_268546 and THAPSDRAFT_34543) or (THAPSDRAFT_268546) or (THAPSDRAFT_34543).
- pyruvate + hydrogencarbonate + ATP -> H+ + oxaloacetate + ADP + phosphate in the cytosol. Pyruvate:carbon-dioxide ligase (ADP-forming), encoded by (THAPSDRAFT_11075 and THAPSDRAFT_269908 and THAPSDRAFT_11076) or (THAPSDRAFT_14727) or (THAPSDRAFT_269908) or (THAPSDRAFT_11075 and THAPSDRAFT_11076).

CO2 fixation into oxaloacetate (anaplerotic)
- phosphoenolpyruvate + hydrogencarbonate -> phosphate + oxaloacetate in the cytosol. phosphoenolpyruvate carboxylase, encoded by (THAPSDRAFT_21725) or (THAPSDRAFT_268546 and THAPSDRAFT_34543) or (THAPSDRAFT_268546) or (THAPSDRAFT_34543).
- H+ + hydrogencarbonate <-> CO2 + H2O in the cytosol. alpha carbonic anhydrase of nostoc-like protein, encoded by (THAPSDRAFT_8968) or (THAPSDRAFT_31215 and THAPSDRAFT_5284) or (THAPSDRAFT_22596) or (THAPSDRAFT_22257 and THAPSDRAFT_22391 and THAPSDRAFT_262009 and THAPSDRAFT_262006).

sucrose biosynthesis III
- α-D-glucose 6-phosphate <-> β-D-fructofuranose 6-phosphate in the cytosol. glucose-6-phosphate isomerase, encoded by (THAPSDRAFT_270301 and THAPSDRAFT_38266) or (THAPSDRAFT_39973 and THAPSDRAFT_270302) or (THAPSDRAFT_39973 and THAPSDRAFT_270301 and THAPSDRAFT_270302 and THAPSDRAFT_38266) or (THAPSDRAFT_270302) or (THAPSDRAFT_38266) or (THAPSDRAFT_39973) or (THAPS_263111) or (THAPSDRAFT_270301).

L-cysteine biosynthesis IX (Trichomonas vaginalis)
- 3-phospho-D-glycerate + NAD+ <-> H+ + 3-phosphooxypyruvate + NADH in the cytosol. D-3-phosphoglycerate dehydrogenase, encoded by (THAPSDRAFT_2846) or (THAPSDRAFT_25130) or (THAPSDRAFT_268970 and THAPSDRAFT_25130 and THAPSDRAFT_2846) or (THAPSDRAFT_268970 and THAPSDRAFT_25130) or (THAPSDRAFT_3018).
- O-phospho-L-serine + 2-oxoglutarate <-> L-glutamate + 3-phosphooxypyruvate in the cytosol. 3-Phosphoserine:2-oxoglutarate aminotransferase, encoded by (THAPSDRAFT_32137) or (THAPSDRAFT_3018).

phosphatidylglycerol biosynthesis II (non-plastidic)
- a CDP-diacylglycerol + sn-glycerol 3-phosphate -> CMP + a phosphatidylglycerophosphate + H+ in the cytosol. 3-phosphatidyl-1'-glycerol-3'-phosphate synthase, encoded by (THAPSDRAFT_262734) or (THAPSDRAFT_37097).
- a phosphatidylglycerophosphate + H2O -> a phosphatidylglycerol + phosphate in the cytosol. PGP phosphatase, encoded by (THAPS_38164) or (THAPSDRAFT_268574) or (THAPSDRAFT_4452) or (THAPSDRAFT_33728).

phosphatidylglycerol biosynthesis I (plastidic)
- a CDP-diacylglycerol + sn-glycerol 3-phosphate -> CMP + a phosphatidylglycerophosphate + H+ in the cytosol. 3-phosphatidyl-1'-glycerol-3'-phosphate synthase, encoded by (THAPSDRAFT_262734) or (THAPSDRAFT_37097).
- a phosphatidylglycerophosphate + H2O -> a phosphatidylglycerol + phosphate in the cytosol. PGP phosphatase, encoded by (THAPS_38164) or (THAPSDRAFT_268574) or (THAPSDRAFT_4452) or (THAPSDRAFT_33728).

gallate degradation III (anaerobic)
- butanoyl-CoA + acetate <-> butanoate + acetyl-CoA in the cytosol. propionate coa-transferase, encoded by THAPSDRAFT_174.
- phosphate + acetyl-CoA <-> acetyl phosphate + CoA in the cytosol. Acetyl-CoA:orthophosphate acetyltransferase, encoded by THAPSDRAFT_5687 and THAPSDRAFT_21434.

acetate and ATP formation from acetyl-CoA I
- phosphate + acetyl-CoA <-> acetyl phosphate + CoA in the cytosol. Acetyl-CoA:orthophosphate acetyltransferase, encoded by THAPSDRAFT_5687 and THAPSDRAFT_21434.

pyruvate fermentation to acetate IV
- phosphate + acetyl-CoA <-> acetyl phosphate + CoA in the cytosol. Acetyl-CoA:orthophosphate acetyltransferase, encoded by THAPSDRAFT_5687 and THAPSDRAFT_21434.
- formate + acetyl-CoA <-> pyruvate + CoA in the cytosol. pyruvate formate-lyase, encoded by (THAPSDRAFT_36689 and THAPSDRAFT_38597 and THAPSDRAFT_38760 and THAPSDRAFT_36702) or (THAPSDRAFT_263830) or (THAPSDRAFT_263834).

pyruvate fermentation to acetate II
- pyruvate + NAD+ + CoA -> acetyl-CoA + CO2 + NADH in the cytosol. pyruvate dehydrogenase, encoded by (THAPSDRAFT_268374) or (THAPSDRAFT_8778) or (THAPSDRAFT_268280) or (THAPSDRAFT_38957) or (THAPSDRAFT_1225).
- phosphate + acetyl-CoA <-> acetyl phosphate + CoA in the cytosol. Acetyl-CoA:orthophosphate acetyltransferase, encoded by THAPSDRAFT_5687 and THAPSDRAFT_21434.

sulfolactate degradation II
- phosphate + acetyl-CoA <-> acetyl phosphate + CoA in the cytosol. Acetyl-CoA:orthophosphate acetyltransferase, encoded by THAPSDRAFT_5687 and THAPSDRAFT_21434.

methanogenesis from acetate
- phosphate + acetyl-CoA <-> acetyl phosphate + CoA in the cytosol. Acetyl-CoA:orthophosphate acetyltransferase, encoded by THAPSDRAFT_5687 and THAPSDRAFT_21434.

sulfoacetaldehyde degradation I
- phosphate + acetyl-CoA <-> acetyl phosphate + CoA in the cytosol. Acetyl-CoA:orthophosphate acetyltransferase, encoded by THAPSDRAFT_5687 and THAPSDRAFT_21434.

peptidoglycan biosynthesis I (meso-diaminopimelate containing)
- UDP-N-acetyl-α-D-muramoyl-L-alanyl-γ-D-glutamyl-meso-2,6-diaminopimeloyl-D-alanyl-D-alanine + di-trans,octa-cis-undecaprenyl phosphate -> Und-PP-Mur2Ac-L-Ala-γ-D-Glu-DAP-D-Ala-D-Ala + UMP in the cytosol. UDP-N-acetylmuramoyl-L-alanyl-D-glutamyl-meso-2,6-diaminopimelyl-D-alanyl-D-alanine:undecaprenyl-phosphate transferase, encoded by THAPSDRAFT_31084.

phosphatidylethanolamine biosynthesis I
- a CDP-diacylglycerol + L-serine -> CMP + a phosphatidylserine + H+ in the cytosol. CDP-diacylglycerol-L-serine O-phosphatidyltransferase, encoded by THAPSDRAFT_22276.
- a phosphatidylserine + H+ -> a phosphatidylethanolamine + CO2 in the cytosol. PS decarboxylase, encoded by (THAPSDRAFT_33995) or (THAPSDRAFT_8995) or (THAPS_269248).

CDP-6-deoxy-D-gulose biosynthesis
- α-D-glucopyranose 1-phosphate <-> D-glucopyranose 6-phosphate in the cytosol. phosphoglucomutase, encoded by (THAPSDRAFT_260958) or (THAPSDRAFT_270348) or (THAPSDRAFT_268621) or (THAPS_35231) or (THAPSDRAFT_262059) or (THAPS_263111) or (THAPSDRAFT_25753).

starch degradation III
- α-D-glucopyranose 1-phosphate <-> D-glucopyranose 6-phosphate in the cytosol. phosphoglucomutase, encoded by (THAPSDRAFT_260958) or (THAPSDRAFT_270348) or (THAPSDRAFT_268621) or (THAPS_35231) or (THAPSDRAFT_262059) or (THAPS_263111) or (THAPSDRAFT_25753).

glucosylglycerol biosynthesis
- α-D-glucopyranose 1-phosphate <-> D-glucopyranose 6-phosphate in the cytosol. phosphoglucomutase, encoded by (THAPSDRAFT_260958) or (THAPSDRAFT_270348) or (THAPSDRAFT_268621) or (THAPS_35231) or (THAPSDRAFT_262059) or (THAPS_263111) or (THAPSDRAFT_25753).

starch degradation V
- α-D-glucopyranose 1-phosphate <-> D-glucopyranose 6-phosphate in the cytosol. phosphoglucomutase, encoded by (THAPSDRAFT_260958) or (THAPSDRAFT_270348) or (THAPSDRAFT_268621) or (THAPS_35231) or (THAPSDRAFT_262059) or (THAPS_263111) or (THAPSDRAFT_25753).

cyclic electron flow
- a plastoquinol [cytosol] + 2 an oxidized plastocyanin [cytosol] + 2 H+ [extracellular] -> a plastoquinone [cytosol] + 2 a reduced plastocyanin [cytosol] + 4 H+ [cytosol]. Q-cycle, encoded by (THAPSDRAFT_38231 and THAPSDRAFT_270229) or (THAPSDRAFT_bd467) or (THAPSDRAFT_bd573) or (THAPSDRAFT_bd466) or (THAPSDRAFT_32914).
- hν [cytosol] + a reduced plastocyanin [cytosol] + an oxidized ferredoxin [iron-sulfur] cluster [extracellular] -> an oxidized plastocyanin [cytosol] + a reduced ferredoxin [iron-sulfur] cluster [extracellular]. RXN-15479, encoded by (THAPSDRAFT_bd308) or (THAPSDRAFT_bd1611) or (THAPSDRAFT_bd1048) or (THAPSDRAFT_bd1350) or (THAPSDRAFT_bd1339).

L-phenylalanine biosynthesis III (cytosolic, plants)
- H+ + prephenate <-> 3-phenyl-2-oxopropanoate + H2O + CO2 in the cytosol. prephenate dehydratase, encoded by (THAPSDRAFT_12030) or (THAPSDRAFT_36208) or (THAPSDRAFT_260885) or (THAPSDRAFT_33055 and THAPSDRAFT_6264).

3-dimethylallyl-4-hydroxybenzoate biosynthesis
- prephenate + NAD+ -> 3-(4-hydroxyphenyl)pyruvate + CO2 + NADH in the cytosol. Prephenate:NAD+ oxidoreductase(decarboxylating), encoded by (THAPSDRAFT_33055 and THAPSDRAFT_260885 and THAPSDRAFT_6264) or (THAPSDRAFT_33055 and THAPSDRAFT_6264).

beta-alanine biosynthesis II
- propanoyl-CoA + an oxidized electron-transfer flavoprotein + H+ -> acryloyl-CoA + a reduced electron-transfer flavoprotein in the cytosol. PROPCOASYN-RXN, encoded by THAPS_35710.
- 3-hydroxypropanoyl-CoA + H2O -> 3-hydroxypropanoate + CoA + H+ in the cytosol. rxn02261, encoded by THAPSDRAFT_261905.

PRPP biosynthesis
- D-ribose 5-phosphate + ATP <-> H+ + 5-phospho-α-D-ribose 1-diphosphate + AMP in the cytosol. ribose-phosphat pyrophosphokinase, encoded by (THAPSDRAFT_26109) or (THAPSDRAFT_36988) or (THAPSDRAFT_37156) or (THAPSDRAFT_26109 and THAPSDRAFT_37156).

pseudouridine degradation
- pseudouridine + ATP -> H+ + pseudouridine 5'-phosphate + ADP in the cytosol. ATP:pseudouridine 5'-phosphotransferase, encoded by THAPSDRAFT_31193.
- D-ribofuranose 5-phosphate + uracil <-> H2O + pseudouridine 5'-phosphate in the cytosol. psedouridylate synthase, encoded by (THAPSDRAFT_31193) or (THAPSDRAFT_269765) or (THAPSDRAFT_268614).

protective electron sinks in the thylakoid membrane (PSII to PTOX)
- hν [cytosol] + 2 a plastoquinone [cytosol] + 4 H+ [extracellular] + 2 H2O [cytosol] -> 2 a plastoquinol [cytosol] + 4 H+ [cytosol] + dioxygen [cytosol]. cytochrome c550, PsbV, encoded by (THAPSDRAFT_bd1736) or (THAPSDRAFT_2848) or (THAPSDRAFT_34554) or (THAPSDRAFT_270242) or (THAPSDRAFT_3258) or (THAPSDRAFT_bd1387) or (THAPSDRAFT_2597) or (THAPSDRAFT_bd1313) or (THAPSDRAFT_bd1039).

N-methyl-Δ1-pyrrolinium cation biosynthesis
- S-adenosyl-L-methionine + putrescine -> H+ + S-adenosyl-L-homocysteine + N-methylputrescine in the cytosol. S-Adenosyl-L-methionine:putrescine N-methyltransferase, encoded by THAPSDRAFT_30691 and THAPSDRAFT_17140.

4-amino-2-methyl-5-diphosphomethylpyrimidine biosynthesis
- S-adenosyl-L-methionine + 5-amino-1-(5-phospho-β-D-ribosyl)imidazole -> 4-amino-2-methyl-5-(phosphooxymethyl)pyrimidine + 5'-deoxyadenosine + L-methionine + formate + carbon monoxide + 3 H+ in the cytosol. 5-amino-1-(5-phospho-D-ribosyl)imidazole formate-lyase (decarboxylating, 4-amino-2-methyl-5-phosphomethylpyrimidine-forming), encoded by THAPSDRAFT_41733.
- 4-amino-2-methyl-5-(phosphooxymethyl)pyrimidine + ATP -> 4-amino-2-methyl-5-(diphosphooxymethyl)pyrimidine + ADP in the cytosol. probable thiamin biosynthetic enzyme, encoded by (THAPSDRAFT_262963 and THAPSDRAFT_262964) or (THAPSDRAFT_10468) or (THAPSDRAFT_4111).

pyruvate fermentation to acetate VII
- pyruvate + CoA + 2 an oxidized ferredoxin [iron-sulfur] cluster <-> acetyl-CoA + CO2 + 2 a reduced ferredoxin [iron-sulfur] cluster + H+ in the cytosol. pyruvate oxidoreductase, encoded by THAPSDRAFT_31316.

pyruvate fermentation to acetate I
- pyruvate + CoA + 2 an oxidized ferredoxin [iron-sulfur] cluster <-> acetyl-CoA + CO2 + 2 a reduced ferredoxin [iron-sulfur] cluster + H+ in the cytosol. pyruvate oxidoreductase, encoded by THAPSDRAFT_31316.

reductive monocarboxylic acid cycle
- pyruvate + CoA + 2 an oxidized ferredoxin [iron-sulfur] cluster <-> acetyl-CoA + CO2 + 2 a reduced ferredoxin [iron-sulfur] cluster + H+ in the cytosol. pyruvate oxidoreductase, encoded by THAPSDRAFT_31316.
- formate + acetyl-CoA <-> pyruvate + CoA in the cytosol. pyruvate formate-lyase, encoded by (THAPSDRAFT_36689 and THAPSDRAFT_38597 and THAPSDRAFT_38760 and THAPSDRAFT_36702) or (THAPSDRAFT_263830) or (THAPSDRAFT_263834).

pyruvate fermentation to acetate VI
- pyruvate + CoA + 2 an oxidized ferredoxin [iron-sulfur] cluster <-> acetyl-CoA + CO2 + 2 a reduced ferredoxin [iron-sulfur] cluster + H+ in the cytosol. pyruvate oxidoreductase, encoded by THAPSDRAFT_31316.
- succinate + CoA + ATP <-> succinyl-CoA + ADP + phosphate in the cytosol. Succinate:CoA ligase (ADP-forming), encoded by (THAPSDRAFT_31362) or (THAPSDRAFT_411).

pyruvate fermentation to acetate III
- pyruvate + CoA + 2 an oxidized ferredoxin [iron-sulfur] cluster <-> acetyl-CoA + CO2 + 2 a reduced ferredoxin [iron-sulfur] cluster + H+ in the cytosol. pyruvate oxidoreductase, encoded by THAPSDRAFT_31316.

PWY-8275
- pyruvate + CoA + 2 an oxidized ferredoxin [iron-sulfur] cluster <-> acetyl-CoA + CO2 + 2 a reduced ferredoxin [iron-sulfur] cluster + H+ in the cytosol. pyruvate oxidoreductase, encoded by THAPSDRAFT_31316.

superpathway of glycolysis, pyruvate dehydrogenase, TCA, and glyoxylate bypass
- pyruvate + NAD+ + CoA -> acetyl-CoA + CO2 + NADH in the cytosol. pyruvate dehydrogenase, encoded by (THAPSDRAFT_268374) or (THAPSDRAFT_8778) or (THAPSDRAFT_268280) or (THAPSDRAFT_38957) or (THAPSDRAFT_1225).

pyruvate fermentation to acetate V
- pyruvate + NAD+ + CoA -> acetyl-CoA + CO2 + NADH in the cytosol. pyruvate dehydrogenase, encoded by (THAPSDRAFT_268374) or (THAPSDRAFT_8778) or (THAPSDRAFT_268280) or (THAPSDRAFT_38957) or (THAPSDRAFT_1225).
- succinate + CoA + ATP <-> succinyl-CoA + ADP + phosphate in the cytosol. Succinate:CoA ligase (ADP-forming), encoded by (THAPSDRAFT_31362) or (THAPSDRAFT_411).

queuosine biosynthesis II (queuine salvage)
- a guanine34 in tRNA + queuine -> a queuosine34 in tRNA + guanine in the cytosol. queuine tRNA ribosyltransferase, encoded by (THAPSDRAFT_36917 and THAPSDRAFT_1283) or (THAPSDRAFT_31256).

2,5-xylenol and 3,5-xylenol degradation
- (R)-citramalate <-> citraconate + H2O in the cytosol. (R)-2-Methylmalate hydro-lyase, encoded by (THAPSDRAFT_269475 and THAPS_264494) or (THAPSDRAFT_42704).

3-methylthiopropanoate biosynthesis
- 1,2-dihydroxy-5-(methylsulfanyl)pent-1-en-3-one + dioxygen -> H+ + 3-(methylsulfanyl)propanoate + formate + carbon monoxide in the cytosol. 1,2-dihydroxy-5-(methylthio)pent-1-en-3-one:oxygen oxidoreductase, encoded by (THAPSDRAFT_270286) or (THAPSDRAFT_37443) or (THAPSDRAFT_24112 and THAPSDRAFT_4315 and THAPSDRAFT_22124 and THAPSDRAFT_269474).

sulfide oxidation III (to sulfite)
- hydrogen sulfide + an electron-transfer quinone -> a polysulfide + an electron-transfer quinol in the cytosol. sulfide:quinone oxidoreductase, encoded by (THAPSDRAFT_31021) or (THAPSDRAFT_31021 and THAPSDRAFT_261966).
- a polysulfide + glutathione disulfide -> a polysulfide + S-sulfanylglutathione + glutathione in the cytosol. RXN-20884, no gene assigned.

sulfide oxidation I (to sulfur globules)
- hydrogen sulfide + an electron-transfer quinone -> a polysulfide + an electron-transfer quinol in the cytosol. sulfide:quinone oxidoreductase, encoded by (THAPSDRAFT_31021) or (THAPSDRAFT_31021 and THAPSDRAFT_261966).

(R)-cysteate degradation
- (2R)-3-sulfolactate + NAD+ <-> H+ + 3-sulfopyruvate + NADH in the cytosol. (2R)-3-sulfolactate dehydrogenase (NAD+), encoded by THAPSDRAFT_25953.
- L-cysteate + 2-oxoglutarate <-> 3-sulfopyruvate + L-glutamate in the cytosol. aspartate aminotransferase, encoded by (THAPSDRAFT_12030) or (THAPS_269248) or (THAPS_269248 and THAPSDRAFT_31424) or (THAPSDRAFT_bd878) or (THAPSDRAFT_31424) or (THAPSDRAFT_31394) or (THAPSDRAFT_2920).

coenzyme M biosynthesis I
- (2R)-3-sulfolactate + NAD+ <-> H+ + 3-sulfopyruvate + NADH in the cytosol. (2R)-3-sulfolactate dehydrogenase (NAD+), encoded by THAPSDRAFT_25953.

acrylonitrile degradation I
- acrylamide + H2O -> ammonium + acrylate in the cytosol. Acrylamidase, encoded by (THAPS_23464) or (THAPS_263203) or (THAPSDRAFT_25861) or (THAPSDRAFT_22473).

adenosylcobinamide-GDP biosynthesis from cobyrinate a,c-diamide
- adenosyl-cob(III)yrinate a,c-diamide + 4 L-glutamine + 4 ATP + 4 H2O -> 4 H+ + 4 L-glutamate + adenosylcobyrate + 4 ADP + 4 phosphate in the cytosol. cobyrinic acid synthase, encoded by THAPSDRAFT_263702.

hydrogen to fumarate electron transfer
- a menaquinol + fumarate <-> a menaquinone + succinate in the cytosol. succinate dehydrogenase flavoprotein subunit, encoded by (THAPSDRAFT_32945) or (THAPSDRAFT_42475) or (THAPSDRAFT_9849) or (THAPSDRAFT_270145) or (THAPSDRAFT_269017).

glycerol-3-phosphate to fumarate electron transfer
- a menaquinol + fumarate <-> a menaquinone + succinate in the cytosol. succinate dehydrogenase flavoprotein subunit, encoded by (THAPSDRAFT_32945) or (THAPSDRAFT_42475) or (THAPSDRAFT_9849) or (THAPSDRAFT_270145) or (THAPSDRAFT_269017).
- a menaquinone + sn-glycerol 3-phosphate -> a menaquinol + glycerone phosphate in the cytosol. RXN-15740, encoded by (THAPSDRAFT_260786) or (THAPSDRAFT_41505) or (THAPSDRAFT_20622) or (THAPSDRAFT_4660).

NADH to fumarate electron transfer
- a menaquinol + fumarate <-> a menaquinone + succinate in the cytosol. succinate dehydrogenase flavoprotein subunit, encoded by (THAPSDRAFT_32945) or (THAPSDRAFT_42475) or (THAPSDRAFT_9849) or (THAPSDRAFT_270145) or (THAPSDRAFT_269017).

5,6-dimethylbenzimidazole biosynthesis I (aerobic)
- ATP + riboflavin -> FMN + ADP + H+ in the cytosol. riboflavin kinase/FAD synthetase, encoded by (THAPSDRAFT_5175) or (THAPSDRAFT_269490 and THAPSDRAFT_5175) or (THAPSDRAFT_24082) or (THAPSDRAFT_269490).

roseoflavin biosynthesis
- ATP + riboflavin -> FMN + ADP + H+ in the cytosol. riboflavin kinase/FAD synthetase, encoded by (THAPSDRAFT_5175) or (THAPSDRAFT_269490 and THAPSDRAFT_5175) or (THAPSDRAFT_24082) or (THAPSDRAFT_269490).

ribose phosphorylation
- D-ribofuranose + ATP -> D-ribofuranose 5-phosphate + ADP + H+ in the cytosol. ATP:D-ribose 5-phosphotransferase, encoded by (THAPSDRAFT_33055 and THAPSDRAFT_260885 and THAPSDRAFT_6264) or (THAPSDRAFT_261541) or (THAPSDRAFT_16304) or (THAPSDRAFT_33055 and THAPSDRAFT_6264) or (THAPSDRAFT_263566) or (THAPS_6883).

putrescine degradation III
- acetyl-CoA + putrescine -> N-acetylputrescine + CoA + H+ in the cytosol. Acetyl-CoA:alkane-alpha,omega-diamine N-acetyltransferase, encoded by THAPSDRAFT_7886.

canavanine biosynthesis
- O-ureido-L-homoserine + L-aspartate + ATP -> H+ + canavaninosuccinate + AMP + diphosphate in the cytosol. ASSY, encoded by THAPS_42719.
- canavaninosuccinate -> L-canavanine + fumarate in the cytosol. argininosuccinate lyase, encoded by (THAPSDRAFT_29075) or (THAPSDRAFT_1680).

methylsalicylate degradation
- 4-methylsalicylate + dioxygen + NADH + 2 H+ -> 4-methylcatechol + CO2 + H2O + NAD+ in the cytosol. 4-methylsalicylate hydroxylase, encoded by (THAPSDRAFT_22671) or (THAPSDRAFT_20663) or (THAPSDRAFT_1961) or (THAPSDRAFT_5133 and THAPSDRAFT_260762 and THAPSDRAFT_22880).
- 5-methylsalicylate + dioxygen + NADH + 2 H+ -> 4-methylcatechol + CO2 + H2O + NAD+ in the cytosol. 5-methylsalicylate hydroxylase, encoded by (THAPSDRAFT_22671) or (THAPSDRAFT_20663) or (THAPSDRAFT_1961) or (THAPSDRAFT_5133 and THAPSDRAFT_260762 and THAPSDRAFT_22880).

cuticular wax biosynthesis
- a very-long-chain fatty aldehyde -> a very long-chain alkane + carbon monoxide in the cytosol. RXN-1025, encoded by THAPSDRAFT_20593.
- a very-long-chain fatty alcohol + a long-chain fatty acyl-CoA -> a very-long-chain alcohol--long-chain acyl wax ester + CoA in the cytosol. RXNQT-4193, encoded by (THAPSDRAFT_261279) or (THAPSDRAFT_2659 and THAPSDRAFT_20720).

gentisate degradation I
- 3-fumarylpyruvate + H2O -> H+ + fumarate + pyruvate in the cytosol. 3-Fumarylpyruvate acylhydrolase, encoded by THAPS_6996.

5-nitroanthranilate degradation
- 3-fumarylpyruvate + H2O -> H+ + fumarate + pyruvate in the cytosol. 3-Fumarylpyruvate acylhydrolase, encoded by THAPS_6996.

jasmonoyl-L-isoleucine inactivation
- (+)-7-epi-12-hydroxyjasmonoyl-L-isoleucine + H2O -> cis-tuberonic acid + L-isoleucine in the cytosol. RXN-18481, encoded by THAPSDRAFT_269541.
- 3'-phosphoadenylyl-sulfate + cis-tuberonic acid -> adenosine 3',5'-bisphosphate + cis-12-sulfojasmonate + H+ in the cytosol. RXN-10451, encoded by (THAPSDRAFT_25839) or (THAPSDRAFT_5757).

myxol-2' fucoside biosynthesis
- rhodopin -> 1'-hydroxy-γ-carotene in the cytosol. RXN-10644, encoded by THAPSDRAFT_270357.

palmitoleate biosynthesis IV (fungi and animals)
- palmitoyl-CoA + 2 a ferrocytochrome b5 + dioxygen + 2 H+ -> palmitoleoyl-CoA + 2 a ferricytochrome b5 + 2 H2O in the cytosol. RXN-10664, encoded by (THAPSDRAFT_21149) or (THAPSDRAFT_bd1527 and THAPSDRAFT_22511) or (THAPSDRAFT_22405) or (THAPSDRAFT_41014).
- palmitoleoyl-CoA + H2O -> H+ + palmitoleate + CoA in the cytosol. RXN-10662, encoded by (THAPSDRAFT_11966 and THAPSDRAFT_10201 and THAPSDRAFT_8327) or (THAPSDRAFT_25042 and THAPSDRAFT_25022).

sorgoleone biosynthesis
- palmitoyl-CoA + 2 a ferrocytochrome b5 + dioxygen + 2 H+ -> palmitoleoyl-CoA + 2 a ferricytochrome b5 + 2 H2O in the cytosol. RXN-10664, encoded by (THAPSDRAFT_21149) or (THAPSDRAFT_bd1527 and THAPSDRAFT_22511) or (THAPSDRAFT_22405) or (THAPSDRAFT_41014).

spheroidene and spheroidenone biosynthesis
- S-adenosyl-L-methionine + demethylspheroidene -> spheroidene + S-adenosyl-L-homocysteine + H+ in the cytosol. rxn07366, encoded by THAPSDRAFT_261017.

esterified suberin biosynthesis
- feruloyl-CoA + 16-hydroxypalmitate -> CoA + 16-feruloyloxypalmitate in the cytosol. HHT, encoded by THAPSDRAFT_34585.

L-phenylalanine degradation II (anaerobic)
- L-phenylalanine + 2-oxoglutarate <-> 3-phenyl-2-oxopropanoate + L-glutamate in the cytosol. aspartate aminotransferase, encoded by (THAPSDRAFT_12030) or (THAPS_269248) or (THAPS_269248 and THAPSDRAFT_31424) or (THAPSDRAFT_34647) or (THAPSDRAFT_bd878) or (THAPSDRAFT_33055 and THAPSDRAFT_260885 and THAPSDRAFT_6264) or (THAPSDRAFT_31424) or (THAPSDRAFT_31394) or (THAPSDRAFT_2920).

L-phenylalanine degradation VI (Stickland reaction)
- L-phenylalanine + 2-oxoglutarate <-> 3-phenyl-2-oxopropanoate + L-glutamate in the cytosol. aspartate aminotransferase, encoded by (THAPSDRAFT_12030) or (THAPS_269248) or (THAPS_269248 and THAPSDRAFT_31424) or (THAPSDRAFT_34647) or (THAPSDRAFT_bd878) or (THAPSDRAFT_33055 and THAPSDRAFT_260885 and THAPSDRAFT_6264) or (THAPSDRAFT_31424) or (THAPSDRAFT_31394) or (THAPSDRAFT_2920).

phenylethylamine degradation I
- 2-phenylethylamine + dioxygen + H2O -> phenylacetaldehyde + ammonium + hydrogen peroxide in the cytosol. phenylethylamine oxidase, encoded by (THAPSDRAFT_8968) or (THAPSDRAFT_1588) or (THAPSDRAFT_2065) or (THAPS_38111) or (THAPSDRAFT_261310 and THAPS_38189 and THAPSDRAFT_25059) or (THAPSDRAFT_262585).

phosalacine biosynthesis
- 1-carboxyvinyl carboxyphosphonate -> carboxyphosphinopyruvate in the cytosol. 1-carboxyvinyl carboxyphosphonate phosphorylmutase, encoded by THAPSDRAFT_35022.
- carboxyphosphinopyruvate + H+ -> CO2 + 3-(hydroxyphosphinoyl)pyruvate in the cytosol. carboxyphosphonopyruvate carboxy-lyase, encoded by THAPSDRAFT_35022.

phosphinothricin tripeptide biosynthesis
- 1-carboxyvinyl carboxyphosphonate -> carboxyphosphinopyruvate in the cytosol. 1-carboxyvinyl carboxyphosphonate phosphorylmutase, encoded by THAPSDRAFT_35022.
- carboxyphosphinopyruvate + H+ -> CO2 + 3-(hydroxyphosphinoyl)pyruvate in the cytosol. carboxyphosphonopyruvate carboxy-lyase, encoded by THAPSDRAFT_35022.

retinol biosynthesis
- all-trans-retinol + NADP+ <-> NADPH + all-trans-retinal + H+ in the cytosol. retinol: NADP+ oxidoreductase, encoded by THAPSDRAFT_11938 and THAPSDRAFT_9793.
- β-carotene + dioxygen -> 2 all-trans-retinal in the cytosol. beta-Carotene:oxygen 15,15'-oxidoreductase (bond-cleaving), encoded by THAPSDRAFT_23704.

the visual cycle I (vertebrates)
- all-trans-retinol + NADP+ <-> NADPH + all-trans-retinal + H+ in the cytosol. retinol: NADP+ oxidoreductase, encoded by THAPSDRAFT_11938 and THAPSDRAFT_9793.

superpathway of sulfide oxidation (Acidithiobacillus ferrooxidans)
- 2 S-sulfanylglutathione + a reduced two electron carrier <-> bisorganyltrisulfane + hydrogen sulfide + an oxidized electron carrier in the cytosol. RXN-10851, no gene assigned.

L-dopa degradation
- S-adenosyl-L-methionine + L-dopa -> 3-O-methyldopa + S-adenosyl-L-homocysteine + H+ in the cytosol. L-dopa O-methyltransferase, encoded by (THAPSDRAFT_32375 and THAPSDRAFT_268192) or (THAPSDRAFT_261719 and THAPSDRAFT_2039).

peptidoglycan biosynthesis III (mycobacteria)
- UDP-N-acetyl-α-D-muramoyl-L-alanyl-γ-D-glutamyl-meso-2,6-diaminopimeloyl-D-alanyl-D-alanine + trans,octacis-decaprenyl phosphate -> Mur2Ac(oyl-L-Ala-γ-D-Glu-DAP-D-Ala-D-Ala)-PP-Dec + UMP in the cytosol. RXN-11028, encoded by THAPSDRAFT_31084.

superpathway of scopolin and esculin biosynthesis
- trans-caffeate + S-adenosyl-L-methionine -> H+ + ferulate + S-adenosyl-L-homocysteine in the cytosol. S-Adenosyl-L-methionine:3,4-dihydroxy-trans-cinnamate, encoded by THAPSDRAFT_261017.

phenylpropanoids methylation (ice plant)
- trans-caffeate + S-adenosyl-L-methionine -> H+ + ferulate + S-adenosyl-L-homocysteine in the cytosol. S-Adenosyl-L-methionine:3,4-dihydroxy-trans-cinnamate, encoded by THAPSDRAFT_261017.

free phenylpropanoid acid biosynthesis
- trans-caffeate + S-adenosyl-L-methionine -> H+ + ferulate + S-adenosyl-L-homocysteine in the cytosol. S-Adenosyl-L-methionine:3,4-dihydroxy-trans-cinnamate, encoded by THAPSDRAFT_261017.
- S-adenosyl-L-methionine + 5-hydroxyferulate -> H+ + sinapate + S-adenosyl-L-homocysteine in the cytosol. S-Adenosyl-L-methionine:3,4-dihydroxy-trans-cinnamate, encoded by THAPSDRAFT_261017.

capsiconiate biosynthesis
- H+ + feruloyl-CoA + NADPH -> coniferaldehyde + NADP+ + CoA in the cytosol. Coniferyl aldehyde:NADP+ oxidoreductase (CoA-cinnamoylating), encoded by THAPSDRAFT_8349.

melatonin degradation I
- UDP-α-D-glucuronate + N-acetyl-serotonin -> N-acetyl-serotonin glucuronide + UDP + H+ in the cytosol. N-acetylserotonin UDP-glucuronosyltransferase, encoded by THAPSDRAFT_269844.

thymine degradation
- 5,6-dihydrothymine + H2O <-> 3-(carbamoylamino)-2-methylpropanoate + H+ in the cytosol. 5,6-Dihydrothymine amidohydrolase, encoded by THAPSDRAFT_20086.

homocarnosine biosynthesis
- 4-aminobutanoate + L-histidine + ATP -> homocarnosine + ADP + phosphate + H+ in the cytosol. L-histidine:4-aminobutanoate ligase (ADP-forming), encoded by (THAPSDRAFT_20580) or (THAPSDRAFT_263480) or (THAPSDRAFT_14727 and THAPSDRAFT_263480).

caffeoylglucarate biosynthesis
- trans-caffeate + CoA + ATP -> (E)-caffeoyl-CoA + AMP + diphosphate in the cytosol. 4-coumarate-coa ligase, encoded by (THAPSDRAFT_37819) or (THAPSDRAFT_262283).

trans-caffeate degradation (aerobic)
- trans-caffeate + CoA + ATP -> (E)-caffeoyl-CoA + AMP + diphosphate in the cytosol. 4-coumarate-coa ligase, encoded by (THAPSDRAFT_37819) or (THAPSDRAFT_262283).

pyridoxal 5'-phosphate biosynthesis II
- aldehydo-D-ribose 5-phosphate + D-glyceraldehyde 3-phosphate + L-glutamine -> pyridoxal 5'-phosphate + L-glutamate + phosphate + 3 H2O + H+ in the cytosol. D-ribose 5-phosphate,D-glyceraldehyde 3-phosphate pyridoxal 5'-phosphate-lyase, encoded by (THAPSDRAFT_31921) or (THAPSDRAFT_42612) or (THAPSDRAFT_19289).

peptidoglycan biosynthesis V (beta-lactam resistance)
- UDP-N-acetyl-α-D-muramoyl-L-alanyl-γ-D-glutamyl-L-lysyl-D-alanine + di-trans,octa-cis-undecaprenyl phosphate -> Und-PP-Mur2Ac-L-Ala-γ-D-Glu-L-Lys-D-Ala + UMP in the cytosol. RXN-11347, encoded by THAPSDRAFT_31084.